Beta-alanine metabolism in Homo sapiens
Subsystem of blankName (saracardoso/Metabolic_Models), a genome-scale metabolic model of Homo sapiens. It holds 13 reactions and 19 genes.

1. MAR04078, EC 1.5.3.17
   H2O + O2 + spermine → 3-amino-propanal + H2O2 + spermidine  (cytosol)
   Genes: SMOX
   KEGG R09076 Closed in the default model.

2. MAR04079, EC 1.2.1.3
   3-amino-propanal + H2O + NADP+ → beta-alanine + 2 H+ + NADPH  (cytosol)
   Genes: ALDH3A2 or ALDH2 or ALDH1B1 or ALDH9A1 or ALDH7A1 Closed in the default model.

3. MAR04425, EC 6.3.2.11
   ATP + beta-alanine + histidine → AMP + carnosine + H+ + PPi  (cytosol)
   Genes: CARNS1
   Evidence: PMID 448355, 487087
   KEGG R01164; MetaNetX MNXR105319, MNXR106848

4. MAR04427, EC 3.4.13.3, 3.4.13.20
   carnosine + H2O → beta-alanine + histidine  (cytosol)
   Genes: CNDP2 or CNDP1
   Evidence: PMID 2334521, 4026801
   KEGG R01166; MetaNetX MNXR100638, MNXR106849

5. MAR07993, EC 1.2.1.3
   3-amino-propanal + H2O + NAD+ → beta-alanine + 2 H+ + NADH  (cytosol)
   Genes: ALDH3A2 or ALDH2 or ALDH1B1 or ALDH9A1 or ALDH7A1
   MetaNetX MNXR95891 Closed in the default model.

6. MAR07991
   H2O + O2 + spermidine → 1,3-diaminopropane + 4-aminobutanal + H2O2  (cytosol)
   KEGG R01914; MetaNetX MNXR104481

7. MAR07992, EC 1.4.3.6, 1.4.3.21, 1.4.3.22
   1,3-diaminopropane + H2O + O2 → 3-amino-propanal + H+ + H2O2 + NH3  (cytosol)
   Genes: AOC1 or AOC3 or AOC2
   MetaNetX MNXR94687 Closed in the default model.

8. 1, 3-Diaminopropane:Oxygen Oxidoreductase (Deaminating), EC 1.4.3.6
   1,3-diaminopropane + H2O + O2 → 3-amino-propanal + H2O2 + NH4+  (cytosol)
   Genes: AOC1 or AOC3 or AOC2
   Evidence: PMID 15035803, 8920635, 9653080
   MetaNetX MNXR94687 Closed in the default model.

9. MAR04689
   4-aminobutanal + H2O + NAD+ → 4-aminobutyrate + 2 H+ + NADH  (cytosol)
   Genes: ALDH9A1
   KEGG R02549; MetaNetX MNXR95191

10. MAR04174, EC 4.1.1.11, 4.1.1.15
   aspartate + H+ → beta-alanine + CO2  (cytosol)
   Genes: GAD1 or GAD2
   Evidence: PMID 10411630, 12887686, 1516767, 2878977, 6387051, 6707648
   KEGG R00489; MetaNetX MNXR96077

11. MAR04330, EC 2.6.1.55, 2.6.1.19
   3-oxopropanoate + glutamate ⇌ AKG + beta-alanine  (mitochondria)
   Genes: ABAT
   Evidence: PMID 10447691, 23842, 3113494, 3132542, 4154214, 4719123, 7851425
   KEGG R00908; MetaNetX MNXR95862

12. MAR04347, EC 3.5.1.6
   3-ureidopropionate + H+ + H2O → beta-alanine + CO2 + NH3  (cytosol)
   Genes: UPB1
   Evidence: PMID 10542323, 15638804, 3678231
   KEGG R00905; MetaNetX MNXR96347 Closed in the default model.

13. MAR04735, EC 4.2.1.17
   acrylyl-CoA + H2O ⇌ 3-hydroxypropionyl-CoA  (mitochondria)
   Genes: HADHA and EHHADH and ECHS1
   Evidence: PMID 10671535
   KEGG R03045; MetaNetX MNXR100691